Path2Models BMID000000140902: Vitamin B6 metabolism
Organism: Halorhabdus utahensis (strain DSM 12940 / JCM 11049 / AX-2)
2 reactions and 5 genes.
The model assigns no subsystems; reactions are grouped by the KEGG pathway of their KEGG reaction, so a group may be only a fragment of its pathway. Arrows are two-way because the pipeline did not curate directions.

1. Pyridoxal 5-phosphate synthase, EC 4.3.3.6
   H(+) + pyridoxal 5'-phosphate + 3 H2O + L-glutamate + phosphate ⇌ D-ribulose 5-phosphate(2-) + L-glutamine zwitterion + D-glyceraldehyde 3-phosphate  (intracellular)
   Genes: pdxT [Huta_1409] or pdxS [Huta_0056]

2. O-Phospho-4-hydroxy-L-threonine phospho-lyase (adding water), EC 4.2.3.1
   H2O + 4-(phosphonooxy)-L-threonine ⇌ 4-hydroxy-L-threonine + phosphate  (intracellular)
   Genes: HUTA_RS06140 [Huta_1259] or thrC [Huta_1493] or HUTA_RS13680 [Huta_2793]